m1GEM (ssbio/Alveolar-Macrophage): Beta oxidation of even-chain fatty acids (mitochondrial)
Organism: Homo sapiens
59 reactions and 14 genes.

reaction | equation | compartment | EC | gene rule | PMID
MAR03107 | docosanoyl-CoA + FAD -> (2E)-docosenoyl-CoA + FADH2 | mitochondria | 1.3.8.7, 1.3.8.8, 1.3.8.9, 1.3.99.- | ACADVL or ACADL or ACADM | -
MAR03108 | (2E)-docosenoyl-CoA + H2O -> 3-hydroxydocosanoyl-CoA | mitochondria | 4.2.1.17 | HADHA and EHHADH and ECHS1 | -
MAR03109 | 3-hydroxydocosanoyl-CoA + NAD+ -> 3-oxodocosanoyl-CoA + H+ + NADH | mitochondria | 1.1.1.35, 1.1.1.211 | HSD17B10 and HADHA and HADH | -
MAR03110 | 3-oxodocosanoyl-CoA + CoA -> acetyl-CoA + eicosanoyl-CoA | mitochondria | 2.3.1.16, 1.1.1.211 | HADHA and HADHB and ACAA2 | -
MAR03111 | eicosanoyl-CoA + FAD -> (2E)-eicosenoyl-CoA + FADH2 | mitochondria | 1.3.8.7, 1.3.8.8, 1.3.8.9, 1.3.99.- | ACADVL or ACADL or ACADM | -
MAR03112 | (2E)-eicosenoyl-CoA + H2O -> 3-hydroxyeicosanoyl-CoA | mitochondria | 4.2.1.17 | HADHA and EHHADH and ECHS1 | -
MAR03113 | 3-hydroxyeicosanoyl-CoA + NAD+ -> 3-oxoeicosanoyl-CoA + H+ + NADH | mitochondria | 1.1.1.35, 1.1.1.211 | HSD17B10 and HADHA and HADH | -
MAR03114 | 3-oxoeicosanoyl-CoA + CoA -> acetyl-CoA + stearoyl-CoA | mitochondria | 2.3.1.16, 1.1.1.211 | HADHA and HADHB and ACAA2 | -
MAR03115 | FAD + stearoyl-CoA -> (2E)-octadecenoyl-CoA + FADH2 | mitochondria | 1.3.8.7, 1.3.8.8, 1.3.8.9, 1.3.99.- | ACADVL or ACADL or ACADM | -
MAR03116 | (2E)-octadecenoyl-CoA + H2O -> 3-hydroxyoctadecanoyl-CoA | mitochondria | 4.2.1.17 | HADHA and EHHADH and ECHS1 | -
MAR03117 | 3-hydroxyoctadecanoyl-CoA + NAD+ -> 3-oxooctadecanoyl-CoA + H+ + NADH | mitochondria | 1.1.1.35, 1.1.1.211 | HSD17B10 and HADHA and HADH | -
MAR03118 | 3-oxooctadecanoyl-CoA + CoA -> acetyl-CoA + palmitoyl-CoA | mitochondria | 2.3.1.16, 1.1.1.211 | HADHA and HADHB and ACAA2 | -
MAR03121: palmitoyl-CoA:electron-transfer flavoprotein 2,3-oxidoreductase | FAD + palmitoyl-CoA -> (2E)-hexadecenoyl-CoA + FADH2 | mitochondria | 1.3.8.7, 1.3.8.8, 1.3.8.9, 1.3.99.-, 1.3.99.3 | ACADVL or ACADL or ACADM | 13295225, 1540149, 17603022, 1774065, 3597357, 6240978, 7876265
MAR03122: (S)-3-Hydroxyhexadecanoyl-CoA hydro-lyase | (2E)-hexadecenoyl-CoA + H2O -> (S)-3-hydroxyhexadecanoyl-CoA | mitochondria | 4.2.1.17 | HADHA and EHHADH and ECHS1 | 8012501, 8188243, 1550553
MAR03123: (S)-3-Hydroxyhexadecanoyl-CoA:NAD+ oxidoreductase | (S)-3-hydroxyhexadecanoyl-CoA + NAD+ -> 3-oxopalmitoyl-CoA + H+ + NADH | mitochondria | 1.1.1.35, 1.1.1.211 | HSD17B10 and HADHA and HADH | 10231530, 10329704, 1550553, 1651711, 7150615, 8188243, 8687463, 9553139
MAR03125: myristoyl-CoA:acetylCoA C-myristoyltransferase | 3-oxopalmitoyl-CoA + CoA -> acetyl-CoA + myristoyl-CoA | mitochondria | 2.3.1.16, 1.1.1.211 | HADHA and HADHB and ACAA2 | 10706581, 1121274, 1679347, 3194209, 6378901, 8241273
MAR03128: tetradecanoyl-CoA:electron-transfer flavoprotein 2,3-oxidoreductase | FAD + myristoyl-CoA -> (2E)-tetradecenoyl-CoA + FADH2 | mitochondria | 1.3.8.7, 1.3.8.8, 1.3.8.9, 1.3.99.-, 1.3.3.6 | ACADVL or ACOX3 or ACADL or ACADM or ACOX1 | 13295225, 1540149, 17603022, 1774065, 3597357, 6240978, 7876265
MAR03129: (S)-3-Hydroxytetradecanoyl-CoA hydro-lyase | (2E)-tetradecenoyl-CoA + H2O -> (S)-3-hydroxytetradecanoyl-CoA | mitochondria | 4.2.1.17 | HADHA and EHHADH and ECHS1 | 8012501, 8188243, 1550553
MAR03130: (S)-3-Hydroxytetradecanoyl-CoA:NAD+ oxidoreductase | (S)-3-hydroxytetradecanoyl-CoA + NAD+ -> 3-oxotetradecanoyl-CoA + H+ + NADH | mitochondria | 1.1.1.35, 1.1.1.211 | HSD17B10 and HADHA and HADH | 10231530, 10329704, 1550553, 1651711, 7150615, 8188243, 8687463, 9553139
MAR03132: Lauroyl-CoA:acetyl-CoA C-acyltransferase | 3-oxotetradecanoyl-CoA + CoA -> acetyl-CoA + lauroyl-CoA | mitochondria | 2.3.1.16, 1.1.1.211 | HADHA and HADHB and ACAA2 | 1121274, 1679347, 3194209, 6378901, 8241273, 1550553
MAR03135: lauroyl-CoA:electron-transfer flavoprotein 2,3-oxidoreductase | FAD + lauroyl-CoA -> (2E)-dodecenoyl-CoA + FADH2 | mitochondria | 1.3.8.7, 1.3.8.8, 1.3.8.9, 1.3.99.-, 1.3.3.6 | ACADVL or ACADL or ACADM | 13295225, 1540149, 17603022, 1774065, 3597357, 6240978, 7876265
MAR03136: (S)-3-Hydroxydodecanoyl-CoA hydro-lyase | (2E)-dodecenoyl-CoA + H2O -> (S)-3-hydroxydodecanoyl-CoA | mitochondria | 1.3.3.6, 4.2.1.17 | HADHA and EHHADH and ECHS1 | 17603022, 1774065, 3597357, 6240978, 7876265, 8012501, 8188243, 13295248
MAR03137: (S)-3-hydroxydodecanoyl-CoA:NAD+ oxidoreductase | (S)-3-hydroxydodecanoyl-CoA + NAD+ -> 3-oxododecanoyl-CoA + H+ + NADH | mitochondria | 1.1.1.35, 1.1.1.211 | HSD17B10 and HADHA and HADH | 10231530, 10329704, 1550553, 1651711, 7150615, 8188243, 8687463, 9553139
MAR03139: Decanoyl-CoA:acetyl-CoA C-acyltransferase | 3-oxododecanoyl-CoA + CoA -> acetyl-CoA + decanoyl-CoA | mitochondria | 2.3.1.16, 1.1.1.211 | HADHA and HADHB and ACAA2 | 1121274, 1679347, 3194209, 6378901, 8241273, 1550553
MAR03142: decanoyl-CoA:electron-transfer flavoprotein 2,3-oxidoreductase | decanoyl-CoA + FAD -> (2E)-decenoyl-CoA + FADH2 | mitochondria | 1.3.8.7, 1.3.99.-, 1.3.3.6 | ACOX3 or ACADM or ACOX1 | 13295225, 3597357, 17603022, 1774065, 6240978, 7876265
MAR03143: (S)-Hydroxydecanoyl-CoA hydro-lyase | (2E)-decenoyl-CoA + H2O -> (S)-hydroxydecanoyl-CoA | mitochondria | 4.2.1.17 | HADHA and EHHADH and ECHS1 | 8012501, 8188243, 13295248
MAR03144: (S)-hydroxydecanoyl-CoA:NAD+ oxidoreductase | (S)-hydroxydecanoyl-CoA + NAD+ -> 3-oxodecanoyl-CoA + H+ + NADH | mitochondria | 1.1.1.35, 1.1.1.211 | HSD17B10 and HADHA and HADH | 10231530, 10329704, 1550553, 1651711, 7150615, 8188243, 8687463, 9553139
MAR03146: Octanoyl-CoA:acetyl-CoA C-acyltransferase | 3-oxodecanoyl-CoA + CoA -> acetyl-CoA + octanoyl-CoA | mitochondria | 2.3.1.16, 1.1.1.211 | HADHA and HADHB and ACAA2 | 1121274, 1679347, 3194209, 6378901, 8241273, 1550553
MAR03149: octanoyl-CoA:electron-transfer flavoprotein 2-oxidoreductase | FAD + octanoyl-CoA -> (2E)-octenoyl-CoA + FADH2 | mitochondria | 1.3.8.7, 1.3.99.-, 1.3.3.6 | ACOX3 or ACADM or ACOX1 | 17603022, 1774065, 13295225, 3597357, 6240978, 7876265
MAR03150: (S)-Hydroxyoctanoyl-CoA hydro-lyase | (2E)-octenoyl-CoA + H2O -> (S)-hydroxyoctanoyl-CoA | mitochondria | 4.2.1.17 | HADHA and EHHADH and ECHS1 | 8012501, 8188243, 13295248
MAR03151: (S)-hydroxyoctanoyl-CoA:NAD+ oxidoreductase | (S)-hydroxyoctanoyl-CoA + NAD+ -> 3-oxooctanoyl-CoA + H+ + NADH | mitochondria | 1.1.1.35, 1.1.1.211 | HSD17B10 and HADHA and HADH | 10231530, 10329704, 1550553, 1651711, 7150615, 8188243, 8687463, 9553139
MAR03153: Hexanoyl-CoA:acetyl-CoA C-acyltransferase | 3-oxooctanoyl-CoA + CoA -> acetyl-CoA + hexanoyl-CoA | mitochondria | 2.3.1.16, 1.1.1.211 | HADHA and HADHB and ACAA2 | 1121274, 1679347, 3194209, 6378901, 8241273, 1550553
MAR03156: hexanoyl-CoA:electron-transfer flavoprotein 2,3-oxidoreductase | FAD + hexanoyl-CoA -> (2E)-hexenoyl-CoA + FADH2 | mitochondria | 1.3.8.5, 1.3.3.6 | ACOX3 or ACOX1 or ACADSB | 13295225, 3597357, 17603022, 1774065, 6240978, 7876265
MAR03157: (S)-Hydroxyhexanoyl-CoA hydro-lyase | (2E)-hexenoyl-CoA + H2O -> (S)-hydroxyhexanoyl-CoA | mitochondria | 4.2.1.17 | HADHA and EHHADH and ECHS1 | 8012501, 8188243, 13295248
MAR03158: (S)-hydroxyhexanoyl-CoA:NAD+ oxidoreductase | (S)-hydroxyhexanoyl-CoA + NAD+ -> 3-oxohexanoyl-CoA + H+ + NADH | mitochondria | 1.1.1.35, 1.1.1.211 | HSD17B10 and HADHA and HADH | 10231530, 10329704, 1550553, 1651711, 7150615, 8188243, 8687463, 9553139
MAR03160: butanoyl-CoA:acetyl-CoA C-butanoyltransferase | 3-oxohexanoyl-CoA + CoA -> acetyl-CoA + butyryl-CoA | mitochondria | 2.3.1.16, 1.1.1.211 | HADHA and HADHB and ACAA2 | 10806397, 1121274, 1679347, 1735445, 1979337, 2048733, 3194209, 6378901, 8241273, 1550553
MAR03398 | (9E)-tetradecenoyl-CoA + 6 CoA + 5 FAD + 6 H2O + 6 NAD+ -> 7 acetyl-CoA + 5 FADH2 + 6 H+ + 6 NADH | mitochondria | 4.2.1.17, 1.1.1.35, 1.1.1.211, 1.3.8.7, 1.3.8.8, 1.3.8.9, 2.3.1.16 | ACAA1 or HSD17B10 or ACADVL or HADHA or ACADL or ACADM or ECHS1 or HADHB or HADH or ACAA2 | -
MAR03406 | (13Z)-octadecenoyl-CoA + 8 CoA + 7 FAD + 8 H2O + 8 NAD+ -> 9 acetyl-CoA + 7 FADH2 + 8 H+ + 8 NADH | mitochondria | 4.2.1.17, 1.1.1.35, 1.1.1.211, 1.3.8.7, 1.3.8.8, 1.3.8.9, 2.3.1.16 | ACAA1 or HSD17B10 or ACADVL or HADHA or ACADL or ACADM or ECHS1 or HADHB or HADH or ACAA2 | -
MAR03407 | (9E)-octadecenoyl-CoA + 8 CoA + 7 FAD + 8 H2O + 8 NAD+ -> 9 acetyl-CoA + 7 FADH2 + 8 H+ + 8 NADH | mitochondria | 4.2.1.17, 1.1.1.35, 1.1.1.211, 1.3.8.7, 1.3.8.8, 1.3.8.9, 2.3.1.16 | ACAA1 or HSD17B10 or ACADVL or HADHA or ACADL or ACADM or ECHS1 or HADHB or HADH or ACAA2 | -
MAR03408 | (7Z)-octadecenoyl-CoA + 8 CoA + 7 FAD + 8 H2O + 8 NAD+ -> 9 acetyl-CoA + 7 FADH2 + 8 H+ + 8 NADH | mitochondria | 4.2.1.17, 1.1.1.35, 1.1.1.211, 1.3.8.7, 1.3.8.8, 1.3.8.9, 2.3.1.16 | ACAA1 or HSD17B10 or ACADVL or HADHA or ACADL or ACADM or ECHS1 or HADHB or HADH or ACAA2 | -
MAR03409 | (6Z,9Z)-octadecadienoyl-CoA + 8 CoA + 6 FAD + 8 H2O + 8 NAD+ -> 9 acetyl-CoA + 6 FADH2 + 8 H+ + 8 NADH | mitochondria | 4.2.1.17, 1.1.1.35, 1.1.1.211, 1.3.8.7, 1.3.8.8, 1.3.8.9, 2.3.1.16 | ACAA1 or HSD17B10 or ACADVL or HADHA or ACADL or ACADM or ECHS1 or HADHB or HADH or ACAA2 | -
MAR03411 | 9-eicosenoyl-CoA + 9 CoA + 8 FAD + 9 H2O + 9 NAD+ -> 10 acetyl-CoA + 8 FADH2 + 9 H+ + 9 NADH | mitochondria | 4.2.1.17, 1.1.1.35, 1.1.1.211, 1.3.8.7, 1.3.8.8, 1.3.8.9, 2.3.1.16 | ACAA1 or HSD17B10 or ACADVL or HADHA or ACADL or ACADM or ECHS1 or HADHB or HADH or ACAA2 | -
MAR03413 | (8Z,11Z)-eicosadienoyl-CoA + 9 CoA + 7 FAD + 9 H2O + 9 NAD+ -> 10 acetyl-CoA + 7 FADH2 + 9 H+ + 9 NADH | mitochondria | 4.2.1.17, 1.1.1.35, 1.1.1.211, 1.3.8.7, 1.3.8.8, 1.3.8.9, 2.3.1.16 | ACAA1 or HSD17B10 or ACADVL or HADHA or ACADL or ACADM or ECHS1 or HADHB or HADH or ACAA2 | -
MAR03414 | (5Z,8Z,11Z)-eicosatrienoyl-CoA + 9 CoA + 6 FAD + 9 H2O + 9 NAD+ -> 10 acetyl-CoA + 6 FADH2 + 9 H+ + 9 NADH | mitochondria | 4.2.1.17, 1.1.1.35, 1.1.1.211, 1.3.8.7, 1.3.8.8, 1.3.8.9, 2.3.1.16 | ACAA1 or HSD17B10 or ACADVL or HADHA or ACADL or ACADM or ECHS1 or HADHB or HADH or ACAA2 | -
MAR03416 | (11Z)-docosenoyl-CoA + 10 CoA + 9 FAD + 10 H2O + 10 NAD+ -> 11 acetyl-CoA + 9 FADH2 + 10 H+ + 10 NADH | mitochondria | 4.2.1.17, 1.1.1.35, 1.1.1.211, 1.3.8.7, 1.3.8.8, 1.3.8.9, 2.3.1.16 | ACAA1 or HSD17B10 or ACADVL or HADHA or ACADL or ACADM or ECHS1 or HADHB or HADH or ACAA2 | -
MAR03421 | (7Z,10Z,13Z,16Z)-docosatetraenoyl-CoA + 10 CoA + 6 FAD + 10 H2O + 10 NAD+ -> 11 acetyl-CoA + 6 FADH2 + 10 H+ + 10 NADH | mitochondria | 4.2.1.17, 1.1.1.35, 1.1.1.211, 1.3.8.7, 1.3.8.8, 1.3.8.9, 2.3.1.16 | ACAA1 or HSD17B10 or ACADVL or HADHA or ACADL or ACADM or ECHS1 or HADHB or HADH or ACAA2 | -
MAR03422 | (4Z,7Z,10Z,13Z,16Z)-docosapentaenoyl-CoA + 10 CoA + 5 FAD + 10 H2O + 10 NAD+ -> 11 acetyl-CoA + 5 FADH2 + 10 H+ + 10 NADH | mitochondria | 4.2.1.17, 1.1.1.35, 1.1.1.211, 1.3.8.7, 1.3.8.8, 1.3.8.9, 2.3.1.16 | ACAA1 or HSD17B10 or ACADVL or HADHA or ACADL or ACADM or ECHS1 or HADHB or HADH or ACAA2 | -
MAR03423 | (11Z,14Z)-eicosadienoyl-CoA + 9 CoA + 7 FAD + 9 H2O + 9 NAD+ -> 10 acetyl-CoA + 7 FADH2 + 9 H+ + 9 NADH | mitochondria | 4.2.1.17, 1.1.1.35, 1.1.1.211, 1.3.8.7, 1.3.8.8, 1.3.8.9, 2.3.1.16 | ACAA1 or HSD17B10 or ACADVL or HADHA or ACADL or ACADM or ECHS1 or HADHB or HADH or ACAA2 | -
MAR03424 | (13Z,16Z)-docosadienoyl-CoA + 10 CoA + 8 FAD + 10 H2O + 10 NAD+ -> 11 acetyl-CoA + 8 FADH2 + 10 H+ + 10 NADH | mitochondria | 4.2.1.17, 1.1.1.35, 1.1.1.211, 1.3.8.7, 1.3.8.8, 1.3.8.9, 2.3.1.16 | ACAA1 or HSD17B10 or ACADVL or HADHA or ACADL or ACADM or ECHS1 or HADHB or HADH or ACAA2 | -
MAR03425 | 10,13,16-docosatrienoyl-CoA + 10 CoA + 7 FAD + 10 H2O + 10 NAD+ -> 11 acetyl-CoA + 7 FADH2 + 10 H+ + 10 NADH | mitochondria | 4.2.1.17, 1.1.1.35, 1.1.1.211, 1.3.8.7, 1.3.8.8, 1.3.8.9, 2.3.1.16 | ACAA1 or HSD17B10 or ACADVL or HADHA or ACADL or ACADM or ECHS1 or HADHB or HADH or ACAA2 | -
MAR03426 | 8 CoA + 5 FAD + 8 H2O + linolenoyl-CoA + 8 NAD+ -> 9 acetyl-CoA + 5 FADH2 + 8 H+ + 8 NADH | mitochondria | 4.2.1.17, 1.1.1.35, 1.1.1.211, 1.3.8.7, 1.3.8.8, 1.3.8.9, 2.3.1.16 | ACAA1 or HSD17B10 or ACADVL or HADHA or ACADL or ACADM or ECHS1 or HADHB or HADH or ACAA2 | -
MAR09719 | (6Z,9Z,12Z,15Z)-octadecatetraenoyl-CoA + 8 CoA + 4 FAD + 8 H2O + 8 NAD+ -> 9 acetyl-CoA + 4 FADH2 + 8 H+ + 8 NADH | mitochondria | 4.2.1.17, 1.1.1.35, 1.1.1.211, 1.3.8.7, 1.3.8.8, 1.3.8.9, 2.3.1.16 | ACAA1 or HSD17B10 or ACADVL or HADHA or ACADL or ACADM or ECHS1 or HADHB or HADH or ACAA2 | -
MAR03427 | (8Z,11Z,14Z,17Z)-eicosatetraenoyl-CoA + 9 CoA + 5 FAD + 9 H2O + 9 NAD+ -> 10 acetyl-CoA + 5 FADH2 + 9 H+ + 9 NADH | mitochondria | 4.2.1.17, 1.1.1.35, 1.1.1.211, 1.3.8.7, 1.3.8.8, 1.3.8.9, 2.3.1.16 | ACAA1 or HSD17B10 or ACADVL or HADHA or ACADL or ACADM or ECHS1 or HADHB or HADH or ACAA2 | -
MAR03428 | (5Z,8Z,11Z,14Z,17Z)-eicosapentaenoyl-CoA + 9 CoA + 4 FAD + 9 H2O + 9 NAD+ -> 10 acetyl-CoA + 4 FADH2 + 9 H+ + 9 NADH | mitochondria | 4.2.1.17, 1.1.1.35, 1.1.1.211, 1.3.8.7, 1.3.8.8, 1.3.8.9, 2.3.1.16 | ACAA1 or HSD17B10 or ACADVL or HADHA or ACADL or ACADM or ECHS1 or HADHB or HADH or ACAA2 | -
MAR03429 | (7Z,10Z,13Z,16Z,19Z)-docosapentaenoyl-CoA + 10 CoA + 5 FAD + 10 H2O + 10 NAD+ -> 11 acetyl-CoA + 5 FADH2 + 10 H+ + 10 NADH | mitochondria | 4.2.1.17, 1.1.1.35, 1.1.1.211, 1.3.8.7, 1.3.8.8, 1.3.8.9, 2.3.1.16 | ACAA1 or HSD17B10 or ACADVL or HADHA or ACADL or ACADM or ECHS1 or HADHB or HADH or ACAA2 | -
MAR03430 | (4Z,7Z,10Z,13Z,16Z,19Z)-docosahexaenoyl-CoA + 10 CoA + 4 FAD + 10 H2O + 10 NAD+ -> 11 acetyl-CoA + 4 FADH2 + 10 H+ + 10 NADH | mitochondria | 4.2.1.17, 1.1.1.35, 1.1.1.211, 1.3.8.7, 1.3.8.8, 1.3.8.9, 2.3.1.16 | ACAA1 or HSD17B10 or ACADVL or HADHA or ACADL or ACADM or ECHS1 or HADHB or HADH or ACAA2 | -
MAR03431 | (11Z,14Z,17Z)-eicosatrienoyl-CoA + 9 CoA + 6 FAD + 9 H2O + 9 NAD+ -> 10 acetyl-CoA + 6 FADH2 + 9 H+ + 9 NADH | mitochondria | 4.2.1.17, 1.1.1.35, 1.1.1.211, 1.3.8.7, 1.3.8.8, 1.3.8.9, 2.3.1.16 | ACAA1 or HSD17B10 or ACADVL or HADHA or ACADL or ACADM or ECHS1 or HADHB or HADH or ACAA2 | -
MAR03432 | 13,16,19-docosatrienoyl-CoA + 10 CoA + 7 FAD + 10 H2O + 10 NAD+ -> 11 acetyl-CoA + 7 FADH2 + 10 H+ + 10 NADH | mitochondria | 4.2.1.17, 1.1.1.35, 1.1.1.211, 1.3.8.7, 1.3.8.8, 1.3.8.9, 2.3.1.16 | ACAA1 or HSD17B10 or ACADVL or HADHA or ACADL or ACADM or ECHS1 or HADHB or HADH or ACAA2 | -
MAR03433 | 10,13,16,19-docosatetraenoyl-CoA + 10 CoA + 6 FAD + 10 H2O + 10 NAD+ -> 11 acetyl-CoA + 6 FADH2 + 10 H+ + 10 NADH | mitochondria | 4.2.1.17, 1.1.1.35, 1.1.1.211, 1.3.8.7, 1.3.8.8, 1.3.8.9, 2.3.1.16 | ACAA1 or HSD17B10 or ACADVL or HADHA or ACADL or ACADM or ECHS1 or HADHB or HADH or ACAA2 | -

Genes: ACADVL, ACADL, ACADM, HADHA, EHHADH, ECHS1, HSD17B10, HADH, HADHB, ACAA2, ACOX3, ACOX1, ACADSB, ACAA1